One subsystem of KBase model GCF_000250675.2, a genome-scale metabolic model of Nocardia brasiliensis ATCC 700358: 6 reactions and 12 genes.
The model file names no subsystems; reactions are grouped by the subsystem or pathway that their identifiers have in BiGG, VMH, KEGG or MetaCyc, so a group may be only a fragment of its pathway.

reaction | equation | compartment | EC | gene rule | PMID
D-erythrose 4-phosphate:NAD+ oxidoreductase | H2O + NAD + D-Erythrose4-phosphate -> NADH + 2 H+ + 4-Phosphoerythronate | cytosol | 1.2.1.72 | O3I_RS28215 | -
Pyridoxamine-5'-phosphate:oxygen oxidoreductase (deaminating) | H2O + O2 + Pyridoxamine phosphate -> NH3 + Pyridoxal phosphate + H2O2 | cytosol | 1.4.3.5 | O3I_RS06725 and O3I_RS09265 and O3I_RS18875 and O3I_RS03755 and O3I_RS00070 | -
O-Phospho-4-hydroxy-L-threonine phospho-lyase (adding water) | H2O + 4-(Phosphonooxy)-threonine -> Phosphate + 4-Hydroxy-L-threonine | cytosol | 4.2.3.1 | O3I_RS15855 and O3I_RS21720 and O3I_RS06280 | -
Pyridoxal 5-phosphate synthase | L-Glutamine + Glyceraldehyde3-phosphate + D-Ribulose5-phosphate -> 3 H2O + Phosphate + Pyridoxal phosphate + L-Glutamate + H+ | cytosol | - | O3I_RS29035 or O3I_RS29060 | -
O-Phospho-4-hydroxy-L-threonine:2-oxoglutarate aminotransferase | 2-Oxoglutarate + 4-(Phosphonooxy)-threonine <-> L-Glutamate + 2-Oxo-3-hydroxy-4-phosphobutanoate | cytosol | 2.6.1.52 | O3I_RS03735 | -
Pyridoxine 5-phosphate:oxygen oxidoreductase (deaminating) | O2 + Pyridoxine phosphate -> Pyridoxal phosphate + H2O2 | cytosol | 1.4.3.5 | O3I_RS06725 and O3I_RS09265 and O3I_RS18875 and O3I_RS03755 and O3I_RS00070 | -

Genes: O3I_RS28215, O3I_RS06725, O3I_RS09265, O3I_RS18875, O3I_RS03755, O3I_RS00070, O3I_RS15855, O3I_RS21720, O3I_RS06280, O3I_RS29035, O3I_RS29060, O3I_RS03735

Subsystem: Vitamin B6 metabolism